glycolysis III (from glucose) in an organism or community that the file does not name
Subsystem of bin_007 (David-Lee86/min-com-choc), a genome-scale metabolic model of an organism or community that the file does not name. It holds 11 reactions and 17 genes.

1. ATP:D-glucose 6-phosphotransferase
   D-glucopyranose + ATP → D-glucopyranose 6-phosphate + ADP + H+  (cytosol)
   Genes: (bin_007_contig5_402222_403229_-) or (bin_007_contig30_273900_274823_-) or (bin_007_contig3_1_669_+) or (bin_007_contig27_145180_145845_-) or (bin_007_contig27_144851_145108_-) or (bin_007_contig5_371681_372610_+)

2. 2-Phospho-D-glycerate hydro-lyase
   2-phospho-D-glycerate ⇌ phosphoenolpyruvate + H2O  (cytosol)
   Genes: bin_007_contig30_166666_168003_+

3. ATP:pyruvate O2-phosphotransferase
   H+ + phosphoenolpyruvate + ADP → pyruvate + ATP  (cytosol)
   Genes: bin_007_contig6_123562_125061_-

4. 2-Phospho-D-glycerate 2,3-phosphomutase
   2-phospho-D-glycerate ⇌ 3-phospho-D-glycerate  (cytosol)
   Genes: bin_007_contig17_87161_87907_-

5. phosphoglycerate mutase
   2-phospho-D-glycerate ⇌ 3-phospho-D-glycerate  (cytosol)
   Genes: bin_007_contig17_87161_87907_-

6. ATP:3-phospho-D-glycerate 1-phosphotransferase
   3-phospho-D-glycerate + ATP ⇌ 3-phospho-D-glyceroyl phosphate + ADP  (cytosol)
   Genes: bin_007_contig5_214410_215582_+

7. D-Glyceraldehyde-3-phosphate:NAD+ oxidoreductase(phosphorylating)
   D-glyceraldehyde 3-phosphate + phosphate + NAD+ ⇌ H+ + 3-phospho-D-glyceroyl phosphate + NADH  (cytosol)
   Genes: bin_007_contig6_127294_128307_+

8. beta-D-Glucose 6-phosphate ketol-isomerase
   α-D-glucose 6-phosphate ⇌ β-D-fructofuranose 6-phosphate  (cytosol)
   Genes: (bin_007_contig9_90875_92509_+) or (bin_007_contig9_76467_77474_+) or (bin_007_contig9_77471_78121_+)

9. 6-phosphofructokinase
   ATP + β-D-fructofuranose 6-phosphate → H+ + ADP + β-D-fructofuranose 1,6-bisphosphate  (cytosol)

10. 1,6-Diphosphofructose aldolase
   β-D-fructofuranose 1,6-bisphosphate ⇌ glycerone phosphate + D-glyceraldehyde 3-phosphate  (cytosol)
   Genes: bin_007_contig6_121855_122865_-

11. D-Glyceraldehyde-3-phosphate ketol-isomerase
   D-glyceraldehyde 3-phosphate ⇌ glycerone phosphate  (cytosol)
   Genes: (bin_007_contig14_537799_538197_+) or (bin_007_contig14_537429_537683_+)

Genes: bin_007_contig5_402222_403229_-, bin_007_contig30_273900_274823_-, bin_007_contig3_1_669_+, bin_007_contig27_145180_145845_-, bin_007_contig27_144851_145108_-, bin_007_contig5_371681_372610_+, bin_007_contig30_166666_168003_+, bin_007_contig17_87161_87907_-, bin_007_contig14_537799_538197_+, bin_007_contig14_537429_537683_+, bin_007_contig6_127294_128307_+, bin_007_contig6_123562_125061_-, bin_007_contig6_121855_122865_-, bin_007_contig9_90875_92509_+, bin_007_contig9_76467_77474_+, bin_007_contig9_77471_78121_+, bin_007_contig5_214410_215582_+